Path2Models BMID000000141349: One carbon pool by folate
Organism: Clostridium acetobutylicum DSM 1731
26 reactions and 26 genes.
The model assigns no subsystems; reactions are grouped by the KEGG pathway of their KEGG reaction, so a group may be only a fragment of its pathway. Arrows are two-way because the pipeline did not curate directions.

1. 5,10-Methylenetetrahydrofolate:dUMP C-methyltransferase (MNXR5095_i), EC 2.1.1.45
   (6R)-5,10-methylenetetrahydrofolate + dUMP ⇌ dTMP + dihydrofolate(2-)  (intracellular)
   Genes: SMB_RS15375 or MetaCyc_GIVN_3109_MONOMER

2. 5,6,7,8-tetrahydrofolate:NAD+ oxidoreductase (MNXR14705_i), EC 1.5.1.3
   H(+) + NADH(2-) + dihydrofolate(2-) ⇌ (6S)-5,6,7,8-tetrahydrofolate + NAD(+)  (intracellular)
   Genes: SMB_RS15380

3. dihydrofolate:NAD+ oxidoreductase (MNXR14999_i), EC 1.5.1.3
   H(+) + NADH(2-) + folate ⇌ dihydrofolate(2-) + NAD(+)  (intracellular)
   Genes: SMB_RS15380

4. 5,6,7,8-tetrahydrofolate:NADP+ oxidoreductase (MNXR1561_i), EC 1.5.1.3
   H(+) + dihydrofolate(2-) + NADPH ⇌ NADP(+) + (6S)-5,6,7,8-tetrahydrofolate  (intracellular)
   Genes: SMB_RS15380 or MetaCyc_GIVN_1565_MONOMER or MetaCyc_GIVN_3110_MONOMER

5. dihydrofolate:NADP+ oxidoreductase (MNXR2269_i), EC 1.5.1.3
   H(+) + NADPH + folate ⇌ dihydrofolate(2-) + NADP(+)  (intracellular)
   Genes: SMB_RS15380

6. 5,10-methylenetetrahydrofolate:NADP+ oxidoreductase (MNXR3642_i), EC 1.5.1.5
   (6R)-5,10-methylenetetrahydrofolate + NADP(+) ⇌ (6R)-5,10-methenyltetrahydrofolate + NADPH  (intracellular)
   Genes: SMB_RS10680 or MetaCyc_GIVN_2155_MONOMER

7. R04326 (MNXR15637_i), EC 2.1.2.2
   H2O + N(1)-(5-phospho-D-ribosyl)glycinamide(1-) + (6R)-5,10-methenyltetrahydrofolate ⇌ 2 H(+) + N(2)-formyl-N(1)-(5-phospho-D-ribosyl)glycinamide(2-) + (6S)-5,6,7,8-tetrahydrofolate  (intracellular)
   Genes: purN

8. 10-Formyltetrahydrofolate:5'-phosphoribosylglycinamide formyltransferase (MNXR2551_i), EC 2.1.2.2
   H(+) + N(2)-formyl-N(1)-(5-phospho-D-ribosyl)glycinamide(2-) + (6S)-5,6,7,8-tetrahydrofolate ⇌ 10-formyltetrahydrofolate(2-) + N(1)-(5-phospho-D-ribosyl)glycinamide(1-)  (intracellular)
   Genes: purN or purH or SMB_RS12495 or SMB_RS16400 or MetaCyc_GIVN_1463_MONOMER

9. 10-Formyltetrahydrofolate:5'-phosphoribosyl-5-amino-4-imidazolecarboxamide formyltransferase (MNXR588_i), EC 2.1.2.3
   10-formyltetrahydrofolate(2-) + 5-amino-1-(5-phospho-D-ribosyl)imidazole-4-carboxamide(2-) ⇌ 5-formamido-1-(5-phospho-D-ribosyl)imidazole-4-carboxamide(2-) + (6S)-5,6,7,8-tetrahydrofolate  (intracellular)
   Genes: purH or SMB_RS12495 or purN or SMB_RS16400 or MetaCyc_GIVN_1464_MONOMER or MetaCyc_GIVN_2522_MONOMER

10. 5,10-Methylenetetrahydrofolate:glycine hydroxymethyltransferase (MNXR2619_i), EC 2.1.2.1
   (6R)-5,10-methylenetetrahydrofolate + H2O + glycine ⇌ L-serine + (6S)-5,6,7,8-tetrahydrofolate  (intracellular)
   Genes: glyA or MetaCyc_GIVN_2335_MONOMER

11. 5-Methyltetrahydrofolate:L-homocysteine S-methyltransferase (MNXR3495_i), EC 2.1.1.13, 2.1.1.14
   L-methionine zwitterion + (6S)-5,6,7,8-tetrahydrofolate ⇌ homocysteine zwitterion + 5-methyltetrahydrofolate(2-)  (intracellular)
   Genes: metH or SMB_RS01665 or mmuM or MetaCyc_GIVN_632_MONOMER

12. 5-methyltetrahydrofolate:ferredoxin oxidoreductase (MNXR8683_i), EC 1.5.7.1
   2 H(+) + 2 reduced ferredoxin + (6R)-5,10-methylenetetrahydrofolate ⇌ 2 oxidized ferredoxin + 5-methyltetrahydrofolate(2-)  (intracellular)
   Genes: MetaCyc_GIVN_338_MONOMER

13. 5-methyltetrahydrofolate:NAD+ oxidoreductase (MNXR3644_i), EC 1.5.1.20
   H(+) + NADH(2-) + (6R)-5,10-methylenetetrahydrofolate ⇌ 5-methyltetrahydrofolate(2-) + NAD(+)  (intracellular)
   Genes: MetaCyc_GIVN_338_MONOMER

14. Trimethylsulfonium:tetrahydrofolate N-methyltransferase (MNXR15078_i), EC 2.1.1.19
   H(+) + 5-methyltetrahydrofolate(2-) + dimethyl sulfide ⇌ trimethylsulfonium + (6S)-5,6,7,8-tetrahydrofolate  (intracellular)

15. 10-Formyltetrahydrofolate:L-methionyl-tRNA N-formyltransferase (MNXR55425_i), EC 2.1.2.9
   (6S)-5,6,7,8-tetrahydrofolate + N-formylmethionyl-tRNA(fMet) ⇌ 10-formyltetrahydrofolate(2-) + Met-tRNA(Met)  (intracellular)
   Genes: fmt

16. 5,10-Methenyltetrahydrofolate 5-hydrolase (decyclizing) (MNXR3641_i), EC 3.5.4.9, 6.3.4.3
   H2O + (6R)-5,10-methenyltetrahydrofolate ⇌ H(+) + 10-formyltetrahydrofolate(2-)  (intracellular)
   Genes: SMB_RS10680 or MetaCyc_GIVN_2155_MONOMER or MetaCyc_GIVN_2382_MONOMER

17. Formate:tetrahydrofolate ligase (ADP-forming) (MNXR2319_i), EC 3.5.4.9, 6.3.4.3
   ATP + formate + (6S)-5,6,7,8-tetrahydrofolate ⇌ 10-formyltetrahydrofolate(2-) + ADP + phosphate  (intracellular)
   Genes: SMB_RS16400 or purN or purH or SMB_RS12495 or MetaCyc_GIVN_3317_MONOMER

18. 10-Formyltetrahydrofolate amidohydrolase (MNXR2317_i), EC 3.5.1.10
   H2O + 10-formyltetrahydrofolate(2-) ⇌ H(+) + formate + (6S)-5,6,7,8-tetrahydrofolate  (intracellular)

19. 5,6,7,8-tetrahydrofolate:NAD+ oxidoreductase (MNXR14706_i), EC 1.5.1.3
   2 H(+) + 2 NADH(2-) + folate ⇌ (6S)-5,6,7,8-tetrahydrofolate + 2 NAD(+)  (intracellular)
   Genes: SMB_RS15380

20. 5,10-methylenetetrahydrofolate:NAD+ oxidoreductase (MNXR3643_i), EC 1.5.1.15, 1.5.1.5
   (6R)-5,10-methylenetetrahydrofolate + NAD(+) ⇌ NADH(2-) + (6R)-5,10-methenyltetrahydrofolate  (intracellular)
   Genes: SMB_RS10680 or MetaCyc_GIVN_2155_MONOMER

21. 5-Formyltetrahydrofolate cyclo-ligase (ADP-forming) (MNXR55443_i), EC 6.3.3.2
   H(+) + ATP + 5-Formyltetrahydrofolate ⇌ H(+) + (6R)-5,10-methenyltetrahydrofolate + ADP + phosphate  (intracellular)
   Genes: SMB_RS05710

22. 5-Formiminotetrahydrofolate ammonia-lyase (cyclizing) (MNXR2315_i), EC 4.3.1.4
   2 H(+) + 5-formimidoyltetrahydrofolate(2-) ⇌ NH4(+) + (6R)-5,10-methenyltetrahydrofolate  (intracellular)
   Genes: MetaCyc_GIVN_2382_MONOMER

23. S-aminomethyldihydrolipoylprotein:(6S)-tetrahydrofolate aminomethyltransferase (ammonia-forming) (MNXR55550_i), EC 2.1.2.10
   NH4(+) + dihydrolipoylprotein + (6R)-5,10-methylenetetrahydrofolate ⇌ (6S)-5,6,7,8-tetrahydrofolate + S(8)-aminomethyldihydrolipoylprotein  (intracellular)
   Genes: glyA

24. 5,6,7,8-tetrahydrofolate:NADP+ oxidoreductase (MNXR14707_i), EC 1.5.1.3
   2 H(+) + 2 NADPH + folate ⇌ 2 NADP(+) + (6S)-5,6,7,8-tetrahydrofolate  (intracellular)
   Genes: SMB_RS15380

25. 5,10-Methylenetetrahydrofolate:D-alanine 2-hydroxymethyltransferase (MNXR14750_i), EC 2.1.2.7
   D-alanine zwitterion + (6R)-5,10-methylenetetrahydrofolate + H2O ⇌ 2-methylserine zwitterion + (6S)-5,6,7,8-tetrahydrofolate  (intracellular)
   Genes: glyA

26. 5-Formiminotetrahydrofolate:glycine N-formiminotransferase (MNXR6198_i), EC 2.1.2.4
   glycine + 5-formimidoyltetrahydrofolate(2-) ⇌ N-formimidoylglycine zwitterion + (6S)-5,6,7,8-tetrahydrofolate  (intracellular)
   Genes: MetaCyc_GIVN_2406_MONOMER

Genes: purN, purH, SMB_RS12495, SMB_RS16400, MetaCyc_GIVN_1463_MONOMER, MetaCyc_GIVN_1464_MONOMER, MetaCyc_GIVN_2522_MONOMER, SMB_RS15375, MetaCyc_GIVN_3109_MONOMER, glyA, MetaCyc_GIVN_2335_MONOMER, metH, SMB_RS01665, mmuM, MetaCyc_GIVN_632_MONOMER, SMB_RS15380, MetaCyc_GIVN_1565_MONOMER, MetaCyc_GIVN_3110_MONOMER, SMB_RS10680, MetaCyc_GIVN_2155_MONOMER, MetaCyc_GIVN_2382_MONOMER, SMB_RS05710, fmt, MetaCyc_GIVN_3317_MONOMER, MetaCyc_GIVN_2406_MONOMER, MetaCyc_GIVN_338_MONOMER